AGORA2 Escherichia coli IHE3034: Transport, periplasmatic (part 3 of 6)
Organism: Escherichia coli IHE3034
1139 reactions.

reaction | equation | compartment | EC | gene rule | PMID
Glucuronate transport in via proton symport cerivastatin-M1-glucuronide, periplasmatic | cerivastatin-M1-glucuronide [periplasm] + proton [periplasm] -> cerivastatin-M1-glucuronide [cytosol] + proton [cytosol] | several | - | - | -
cerivastatin-M23-glucuronide diffusion extracellular to periplasm | cerivastatin-M23-glucuronide [extracellular space] <-> cerivastatin-M23-glucuronide [periplasm] | several | - | - | -
Glucuronate transport in via proton symport cerivastatin-M23-glucuronide, periplasmatic | cerivastatin-M23-glucuronide [periplasm] + proton [periplasm] -> cerivastatin-M23-glucuronide [cytosol] + proton [cytosol] | several | - | - | -
Cytidine diffusion extracellular to periplasm | Cytidine [extracellular space] <-> Cytidine [periplasm] | several | - | - | -
Cytidine Transport in via Proton Symport, Reversible, periplasmatic | Cytidine [periplasm] + proton [periplasm] <-> Cytidine [cytosol] + proton [cytosol] | several | - | - | -
Deaminated Amiodarone Glucuronide (M14) diffusion extracellular to periplasm | Deaminated Amiodarone Glucuronide (M14) [extracellular space] <-> Deaminated Amiodarone Glucuronide (M14) [periplasm] | several | - | - | -
Glucuronate transport in via proton symport Deaminated Amiodarone Glucuronide (M14), periplasmatic | Deaminated Amiodarone Glucuronide (M14) [periplasm] + proton [periplasm] -> Deaminated Amiodarone Glucuronide (M14) [cytosol] + proton [cytosol] | several | - | - | -
beta-glucuronidase reaction product export Deaminated Amiodarone (M5), periplasmatic | Deaminated Amiodarone (M5) [cytosol] -> Deaminated Amiodarone (M5) [periplasm] | several | - | - | -
Deaminated Amiodarone (M5) diffusion extracellular to periplasm | Deaminated Amiodarone (M5) [extracellular space] <-> Deaminated Amiodarone (M5) [periplasm] | several | - | - | -
2-deoxyadenosine diffusion extracellular to periplasm | 2-deoxyadenosine [extracellular space] <-> 2-deoxyadenosine [periplasm] | several | - | - | -
deoxyadenosine transport in via proton symport reversible, periplasmatic | 2-deoxyadenosine [periplasm] + proton [periplasm] <-> 2-deoxyadenosine [cytosol] + proton [cytosol] | several | - | - | -
Diclofenac Acyl Glucuronide diffusion extracellular to periplasm | Diclofenac Acyl Glucuronide [extracellular space] <-> Diclofenac Acyl Glucuronide [periplasm] | several | - | - | -
Glucuronate transport in via proton symport Diclofenac Acyl Glucuronide, periplasmatic | Diclofenac Acyl Glucuronide [periplasm] + proton [periplasm] -> Diclofenac Acyl Glucuronide [cytosol] + proton [cytosol] | several | - | - | -
beta-glucuronidase reaction product export Diclofenac, periplasmatic | Diclofenac [cytosol] -> Diclofenac [periplasm] | several | - | - | -
Diclofenac diffusion extracellular to periplasm | Diclofenac [extracellular space] <-> Diclofenac [periplasm] | several | - | - | -
deoxycholic acid diffusion extracellular to periplasm | deoxycholic acid [extracellular space] <-> deoxycholic acid [periplasm] | several | - | - | -
Deoxycytidine diffusion extracellular to periplasm | Deoxycytidine [extracellular space] <-> Deoxycytidine [periplasm] | several | - | - | -
deoxycytidine transport in via proton symport reversible, periplasmatic | Deoxycytidine [periplasm] + proton [periplasm] <-> Deoxycytidine [cytosol] + proton [cytosol] | several | - | - | -
Di-N-Desethylamiodarone Glucuronide Conjugate (DDEA_Glc)  diffusion extracellular to periplasm | Di-N-Desethylamiodarone Glucuronide Conjugate (DDEA_Glc) [extracellular space] <-> Di-N-Desethylamiodarone Glucuronide Conjugate (DDEA_Glc) [periplasm] | several | - | - | -
Glucuronate transport in via proton symport Di-N-Desethylamiodarone Glucuronide Conjugate (DDEA_Glc), periplasmatic | Di-N-Desethylamiodarone Glucuronide Conjugate (DDEA_Glc) [periplasm] + proton [periplasm] -> Di-N-Desethylamiodarone Glucuronide Conjugate (DDEA_Glc) [cytosol] + proton [cytosol] | several | - | - | -
beta-glucuronidase reaction product export Di-N-Desethylamiodarone (DDEA), periplasmatic | Di-N-Desethylamiodarone (DDEA) [cytosol] -> Di-N-Desethylamiodarone (DDEA) [periplasm] | several | - | - | -
Di-N-Desethylamiodarone (DDEA)  diffusion extracellular to periplasm | Di-N-Desethylamiodarone (DDEA) [extracellular space] <-> Di-N-Desethylamiodarone (DDEA) [periplasm] | several | - | - | -
Desmethylastemozole Glucuronide diffusion extracellular to periplasm | Desmethylastemozole Glucuronide [extracellular space] <-> Desmethylastemozole Glucuronide [periplasm] | several | - | - | -
Glucuronate transport in via proton symport Desmethylastemozole Glucuronide, periplasmatic | Desmethylastemozole Glucuronide [periplasm] + proton [periplasm] -> Desmethylastemozole Glucuronide [cytosol] + proton [cytosol] | several | - | - | -
beta-glucuronidase reaction product export Desmethylastemizole, periplasmatic | Desmethylastemizole [cytosol] -> Desmethylastemizole [periplasm] | several | - | - | -
Desmethylastemizole diffusion extracellular to periplasm | Desmethylastemizole [extracellular space] <-> Desmethylastemizole [periplasm] | several | - | - | -
Gemcitabine diffusion extracellular to periplasm | Gemcitabine [extracellular space] <-> Gemcitabine [periplasm] | several | - | - | -
Cytidine Deaminase (Gemcitabine), periplasmatic | Gemcitabine + Water + proton -> 2,2-Difluorodeoxyuridine + Ammonium | periplasm | - | - | -
2,2-Difluorodeoxyuridine diffusion extracellular to periplasm | 2,2-Difluorodeoxyuridine [extracellular space] <-> 2,2-Difluorodeoxyuridine [periplasm] | several | - | - | -
glycochenodeoxycholate diffusion extracellular to periplasm | glycochenodeoxycholate [extracellular space] <-> glycochenodeoxycholate [periplasm] | several | - | - | -
Deoxyguanosine diffusion extracellular to periplasm | Deoxyguanosine [extracellular space] <-> Deoxyguanosine [periplasm] | several | - | - | -
deoxyguanosine transport in via proton symport, periplasmatic | Deoxyguanosine [periplasm] + proton [periplasm] -> Deoxyguanosine [cytosol] + proton [cytosol] | several | - | - | -
5,6-Dihydro-5-fluorouracil diffusion extracellular to periplasm | 5,6-Dihydro-5-fluorouracil [extracellular space] <-> 5,6-Dihydro-5-fluorouracil [periplasm] | several | - | - | -
5,6-Dihydro 5-Fluoro Uracil Transport via Faciliated Diffusion, periplasmatic | 5,6-Dihydro-5-fluorouracil [periplasm] <-> 5,6-Dihydro-5-fluorouracil [cytosol] | several | - | - | -
Digoxin 16-Glucuronide diffusion extracellular to periplasm | Digoxin 16-Glucuronide [extracellular space] <-> Digoxin 16-Glucuronide [periplasm] | several | - | - | -
Glucuronate transport in via proton symport Digoxin 16-Glucuronide, periplasmatic | Digoxin 16-Glucuronide [periplasm] + proton [periplasm] -> Digoxin 16-Glucuronide [cytosol] + proton [cytosol] | several | - | - | -
beta-glucuronidase reaction product export Digoxin, periplasmatic | Digoxin [cytosol] -> Digoxin [periplasm] | several | - | - | -
Digoxin diffusion extracellular to periplasm | Digoxin [extracellular space] <-> Digoxin [periplasm] | several | - | - | -
Deoxyinosine diffusion extracellular to periplasm | Deoxyinosine [extracellular space] <-> Deoxyinosine [periplasm] | several | - | - | -
deoxyinosine transport in via proton symport, periplasmatic | Deoxyinosine [periplasm] + proton [periplasm] -> Deoxyinosine [cytosol] + proton [cytosol] | several | - | - | -
Deleobuvir Glucuronide diffusion extracellular to periplasm | Deleobuvir Glucuronide [extracellular space] <-> Deleobuvir Glucuronide [periplasm] | several | - | - | -
Glucuronate transport in via proton symport Deleobuvir Glucuronide, periplasmatic | Deleobuvir Glucuronide [periplasm] + proton [periplasm] -> Deleobuvir Glucuronide [cytosol] + proton [cytosol] | several | - | - | -
beta-glucuronidase reaction product export Deleobuvir, periplasmatic | Deleobuvir [cytosol] -> Deleobuvir [periplasm] | several | - | - | -
Deleobuvir diffusion extracellular to periplasm | Deleobuvir [extracellular space] <-> Deleobuvir [periplasm] | several | - | - | -
Dimethylamine diffusion extracellular to periplasm | Dimethylamine [extracellular space] <-> Dimethylamine [periplasm] | several | - | - | -
Dimethylamine transport via proton symport, reversible, periplasmatic | Dimethylamine [periplasm] + proton [periplasm] <-> Dimethylamine [cytosol] + proton [cytosol] | several | - | - | -
Dimethyl sulfoxide diffusion extracellular to periplasm | Dimethyl sulfoxide [extracellular space] <-> Dimethyl sulfoxide [periplasm] | several | - | - | -
Dimethyl sulfide diffusion extracellular to periplasm | Dimethyl sulfide [extracellular space] <-> Dimethyl sulfide [periplasm] | several | - | - | -
beta-glucuronidase reaction product export 5-O-Desmethyl Donepezil, periplasmatic | 5-O-Desmethyl Donepezil [cytosol] -> 5-O-Desmethyl Donepezil [periplasm] | several | - | - | -
5-O-Desmethyl Donepezil diffusion extracellular to periplasm | 5-O-Desmethyl Donepezil [extracellular space] <-> 5-O-Desmethyl Donepezil [periplasm] | several | - | - | -
beta-glucuronidase reaction product export 6-O-Desmethyldonepezil, periplasmatic | 6-O-Desmethyldonepezil [cytosol] -> 6-O-Desmethyldonepezil [periplasm] | several | - | - | -
6-O-Desmethyldonepezil diffusion extracellular to periplasm | 6-O-Desmethyldonepezil [extracellular space] <-> 6-O-Desmethyldonepezil [periplasm] | several | - | - | -
Donepezil Metabolite M11 diffusion extracellular to periplasm | Donepezil Metabolite M11 [extracellular space] <-> Donepezil Metabolite M11 [periplasm] | several | - | - | -
Glucuronate transport in via proton symport Donepezil Metabolite M11, periplasmatic | Donepezil Metabolite M11 [periplasm] + proton [periplasm] -> Donepezil Metabolite M11 [cytosol] + proton [cytosol] | several | - | - | -
Donepezil Metabolite M12 diffusion extracellular to periplasm | Donepezil Metabolite M12 [extracellular space] <-> Donepezil Metabolite M12 [periplasm] | several | - | - | -
Glucuronate transport in via proton symport Donepezil Metabolite M12, periplasmatic | Donepezil Metabolite M12 [periplasm] + proton [periplasm] -> Donepezil Metabolite M12 [cytosol] + proton [cytosol] | several | - | - | -
Donepezil Metabolite M13 diffusion extracellular to periplasm | Donepezil Metabolite M13 [extracellular space] <-> Donepezil Metabolite M13 [periplasm] | several | - | - | -
Glucuronate transport in via proton symport Donepezil Metabolite M13, periplasmatic | Donepezil Metabolite M13 [periplasm] + proton [periplasm] -> Donepezil Metabolite M13 [cytosol] + proton [cytosol] | several | - | - | -
Donepezil Metabolite M14 diffusion extracellular to periplasm | Donepezil Metabolite M14 [extracellular space] <-> Donepezil Metabolite M14 [periplasm] | several | - | - | -
Glucuronate transport in via proton symport Donepezil Metabolite M14, periplasmatic | Donepezil Metabolite M14 [periplasm] + proton [periplasm] -> Donepezil Metabolite M14 [cytosol] + proton [cytosol] | several | - | - | -
beta-glucuronidase reaction product export Donepezil Metabolite M9, periplasmatic | Donepezil Metabolite M9 [cytosol] -> Donepezil Metabolite M9 [periplasm] | several | - | - | -
Donepezil Metabolite M9 diffusion extracellular to periplasm | Donepezil Metabolite M9 [extracellular space] <-> Donepezil Metabolite M9 [periplasm] | several | - | - | -
Etravarine Dihydroxylated Glucuronide diffusion extracellular to periplasm | Etravarine Dihydroxylated Glucuronide [extracellular space] <-> Etravarine Dihydroxylated Glucuronide [periplasm] | several | - | - | -
Glucuronate transport in via proton symport Etravarine Dihydroxylated Glucuronide, periplasmatic | Etravarine Dihydroxylated Glucuronide [periplasm] + proton [periplasm] -> Etravarine Dihydroxylated Glucuronide [cytosol] + proton [cytosol] | several | - | - | -
beta-glucuronidase reaction product export Etravarine Dihydroxylated (M4  M5  M6), periplasmatic | Etravarine Dihydroxylated (M4, M5, M6) [cytosol] -> Etravarine Dihydroxylated (M4, M5, M6) [periplasm] | several | - | - | -
Etravarine Dihydroxylated (M4, M5, M6) diffusion extracellular to periplasm | Etravarine Dihydroxylated (M4, M5, M6) [extracellular space] <-> Etravarine Dihydroxylated (M4, M5, M6) [periplasm] | several | - | - | -
Dihydroxyvoriconazole Glucuronide diffusion extracellular to periplasm | Dihydroxyvoriconazole Glucuronide [extracellular space] <-> Dihydroxyvoriconazole Glucuronide [periplasm] | several | - | - | -
Glucuronate transport in via proton symport Dihydroxyvoriconazole Glucuronide, periplasmatic | Dihydroxyvoriconazole Glucuronide [periplasm] + proton [periplasm] -> Dihydroxyvoriconazole Glucuronide [cytosol] + proton [cytosol] | several | - | - | -
beta-glucuronidase reaction product export Dihydroxyvoriconazole, periplasmatic | Dihydroxyvoriconazole [cytosol] -> Dihydroxyvoriconazole [periplasm] | several | - | - | -
Dihydroxyvoriconazole diffusion extracellular to periplasm | Dihydroxyvoriconazole [extracellular space] <-> Dihydroxyvoriconazole [periplasm] | several | - | - | -
2-deoxy-D-ribose diffusion extracellular to periplasm | 2-deoxy-D-ribose [extracellular space] <-> 2-deoxy-D-ribose [periplasm] | several | - | - | -
Deoxyribose transport via ABC system, periplasmatic | ATP [cytosol] + 2-deoxy-D-ribose [periplasm] + Water [cytosol] -> ADP [cytosol] + 2-deoxy-D-ribose [cytosol] + proton [cytosol] + hydrogenphosphate [cytosol] | several | - | - | -
Deoxyuridine diffusion extracellular to periplasm | Deoxyuridine [extracellular space] <-> Deoxyuridine [periplasm] | several | - | - | -
deoxyuridine transport in via proton symport, periplasmatic | Deoxyuridine [periplasm] + proton [periplasm] -> Deoxyuridine [cytosol] + proton [cytosol] | several | - | - | -
Dextrorphan O-Glucuronide diffusion extracellular to periplasm | Dextrorphan O-Glucuronide [extracellular space] <-> Dextrorphan O-Glucuronide [periplasm] | several | - | - | -
Glucuronate transport in via proton symport Dextrorphan O-Glucuronide, periplasmatic | Dextrorphan O-Glucuronide [periplasm] + proton [periplasm] -> Dextrorphan O-Glucuronide [cytosol] + proton [cytosol] | several | - | - | -
beta-glucuronidase reaction product export Dextrorphan, periplasmatic | Dextrorphan [cytosol] -> Dextrorphan [periplasm] | several | - | - | -
Dextrorphan diffusion extracellular to periplasm | Dextrorphan [extracellular space] <-> Dextrorphan [periplasm] | several | - | - | -
Efavirenz Glucuronide diffusion extracellular to periplasm | Efavirenz Glucuronide [extracellular space] <-> Efavirenz Glucuronide [periplasm] | several | - | - | -
Glucuronate transport in via proton symport Efavirenz Glucuronide, periplasmatic | Efavirenz Glucuronide [periplasm] + proton [periplasm] -> Efavirenz Glucuronide [cytosol] + proton [cytosol] | several | - | - | -
beta-glucuronidase reaction product export Efavirenz, periplasmatic | Efavirenz [cytosol] -> Efavirenz [periplasm] | several | - | - | -
Efavirenz diffusion extracellular to periplasm | Efavirenz [extracellular space] <-> Efavirenz [periplasm] | several | - | - | -
Eltrombopag Glucuronide (M2) diffusion extracellular to periplasm | Eltrombopag Glucuronide (M2) [extracellular space] <-> Eltrombopag Glucuronide (M2) [periplasm] | several | - | - | -
Glucuronate transport in via proton symport Eltrombopag Glucuronide (M2), periplasmatic | Eltrombopag Glucuronide (M2) [periplasm] + proton [periplasm] -> Eltrombopag Glucuronide (M2) [cytosol] + proton [cytosol] | several | - | - | -
Eltrombopag M3 (Glucuronide Conjugate) diffusion extracellular to periplasm | Eltrombopag M3 (Glucuronide Conjugate) [extracellular space] <-> Eltrombopag M3 (Glucuronide Conjugate) [periplasm] | several | - | - | -
Glucuronate transport in via proton symport Eltrombopag M3 (Glucuronide Conjugate), periplasmatic | Eltrombopag M3 (Glucuronide Conjugate) [periplasm] + proton [periplasm] -> Eltrombopag M3 (Glucuronide Conjugate) [cytosol] + proton [cytosol] | several | - | - | -
Eltrombopag M4 (Glucuronide Conjugate) diffusion extracellular to periplasm | Eltrombopag M4 (Glucuronide Conjugate) [extracellular space] <-> Eltrombopag M4 (Glucuronide Conjugate) [periplasm] | several | - | - | -
Glucuronate transport in via proton symport Eltrombopag M4 (Glucuronide Conjugate), periplasmatic | Eltrombopag M4 (Glucuronide Conjugate) [periplasm] + proton [periplasm] -> Eltrombopag M4 (Glucuronide Conjugate) [cytosol] + proton [cytosol] | several | - | - | -
beta-glucuronidase reaction product export Eltrombopag, periplasmatic | Eltrombopag [cytosol] -> Eltrombopag [periplasm] | several | - | - | -
Eltrombopag diffusion extracellular to periplasm | Eltrombopag [extracellular space] <-> Eltrombopag [periplasm] | several | - | - | -
17beta-estradiol 3-glucosiduronic acid diffusion extracellular to periplasm | 17beta-estradiol 3-glucosiduronic acid [extracellular space] <-> 17beta-estradiol 3-glucosiduronic acid [periplasm] | several | - | - | -
Glucuronate transport in via proton symport estradiol-17-glucuronide, periplasmatic | 17beta-estradiol 3-glucosiduronic acid [periplasm] + proton [periplasm] -> 17beta-estradiol 3-glucosiduronic acid [cytosol] + proton [cytosol] | several | - | - | -
beta-glucuronidase reaction product export estradiol, periplasmatic | Estradiol c [cytosol] -> Estradiol c [periplasm] | several | - | - | -
estradiol diffusion extracellular to periplasm | Estradiol c [extracellular space] <-> Estradiol c [periplasm] | several | - | - | -
16-Glucuronide-estriol diffusion extracellular to periplasm | 16-Glucuronide-estriol [extracellular space] <-> 16-Glucuronide-estriol [periplasm] | several | - | - | -
Glucuronate transport in via proton symport estriol-16-glucuronide, periplasmatic | 16-Glucuronide-estriol [periplasm] + proton [periplasm] -> 16-Glucuronide-estriol [cytosol] + proton [cytosol] | several | - | - | -
beta-glucuronidase reaction product export estriol, periplasmatic | Estriol c [cytosol] -> Estriol c [periplasm] | several | - | - | -
estriol diffusion extracellular to periplasm | Estriol c [extracellular space] <-> Estriol c [periplasm] | several | - | - | -
estrone 3-glucosiduronic acid diffusion extracellular to periplasm | estrone 3-glucosiduronic acid [extracellular space] <-> estrone 3-glucosiduronic acid [periplasm] | several | - | - | -
Glucuronate transport in via proton symport Estrone-3-glucuronide, periplasmatic | estrone 3-glucosiduronic acid [periplasm] + proton [periplasm] -> estrone 3-glucosiduronic acid [cytosol] + proton [cytosol] | several | - | - | -
estrone diffusion extracellular to periplasm | Estrone cytosol [extracellular space] <-> Estrone cytosol [periplasm] | several | - | - | -
beta-glucuronidase reaction product export estrone, periplasmatic | Estrone cytosol [cytosol] -> Estrone cytosol [periplasm] | several | - | - | -
etha[c] diffusion extracellular to periplasm | Ethanolamine [extracellular space] <-> Ethanolamine [periplasm] | several | - | - | -
Ethanolamine transport in via proton symport, periplasmatic | Ethanolamine [periplasm] + proton [periplasm] -> Ethanolamine [cytosol] + proton [cytosol] | several | - | - | -
ethanesulfonate diffusion extracellular to periplasm | ethanesulfonate [extracellular space] <-> ethanesulfonate [periplasm] | several | - | - | -
ethanesulfonate transport via ABC system, periplasmatic | ATP [cytosol] + ethanesulfonate [periplasm] + Water [cytosol] -> ADP [cytosol] + ethanesulfonate [cytosol] + proton [cytosol] + hydrogenphosphate [cytosol] | several | - | - | -
ethanol diffusion extracellular to periplasm | Ethanol [extracellular space] <-> Ethanol [periplasm] | several | - | - | -
ethanol reversible transport via proton symport, periplasmatic | Ethanol [periplasm] + proton [periplasm] <-> Ethanol [cytosol] + proton [cytosol] | several | - | - | -
Ezetimibe Glucuronide diffusion extracellular to periplasm | Ezetimibe Glucuronide [extracellular space] <-> Ezetimibe Glucuronide [periplasm] | several | - | - | -
Glucuronate transport in via proton symport Ezetimibe Glucuronide, periplasmatic | Ezetimibe Glucuronide [periplasm] + proton [periplasm] -> Ezetimibe Glucuronide [cytosol] + proton [cytosol] | several | - | - | -
beta-glucuronidase reaction product export Ezetimibe, periplasmatic | Ezetimibe [cytosol] -> Ezetimibe [periplasm] | several | - | - | -
Ezetimibe diffusion extracellular to periplasm | Ezetimibe [extracellular space] <-> Ezetimibe [periplasm] | several | - | - | -
formaldehyde diffusion extracellular to periplasm | formaldehyde [extracellular space] <-> formaldehyde [periplasm] | several | - | - | -
Free Diffusion, periplasmatic | formaldehyde [periplasm] <-> formaldehyde [cytosol] | several | - | - | -
5-Fluorocytosine diffusion extracellular to periplasm | 5-Fluorocytosine [extracellular space] <-> 5-Fluorocytosine [periplasm] | several | - | - | -
5-fluorocytosine transport via Faciliated Diffusion, periplasmatic | 5-Fluorocytosine [periplasm] <-> 5-Fluorocytosine [cytosol] | several | - | - | -
Fe2+ diffusion extracellular to periplasm | Fe2+ [extracellular space] <-> Fe2+ [periplasm] | several | - | - | -
iron (II) transport via ABC system, periplasmatic | ATP [cytosol] + Fe2+ [periplasm] + Water [cytosol] -> ADP [cytosol] + Fe2+ [cytosol] + proton [cytosol] + hydrogenphosphate [cytosol] | several | - | - | -
Fe3+ diffusion extracellular to periplasm | Fe3+ [extracellular space] <-> Fe3+ [periplasm] | several | - | - | -
iron (III) transport via ABC system, periplasmatic | ATP [cytosol] + Fe3+ [periplasm] + Water [cytosol] -> ADP [cytosol] + Fe3+ [cytosol] + proton [cytosol] + hydrogenphosphate [cytosol] | several | 3.6.3.30 | - | -
iron III transport, periplasmatic | Fe3+ [periplasm] -> Fe3+ [cytosol] | several | - | - | -
Ferrichrome diffusion extracellular to periplasm | Ferrichrome [extracellular space] <-> Ferrichrome [periplasm] | several | - | - | -
Ferrichrome transport via ABC module, periplasmatic | ATP [cytosol] + Ferrichrome [periplasm] + Water [cytosol] -> ADP [cytosol] + Ferrichrome [cytosol] + proton [cytosol] + hydrogenphosphate [cytosol] | several | 3.6.3.34 | - | -
Folate secretion, periplasmatic | Folate [cytosol] -> Folate [periplasm] | several | - | - | -
Folate diffusion extracellular to periplasm | Folate [extracellular space] <-> Folate [periplasm] | several | - | - | -
Formate diffusion extracellular to periplasm | Formate [extracellular space] <-> Formate [periplasm] | several | - | - | -
formate transport via diffusion, periplasmatic | Formate [periplasm] <-> Formate [cytosol] | several | - | - | -
D-Fructuronate diffusion extracellular to periplasm | D-Fructuronate [extracellular space] <-> D-Fructuronate [periplasm] | several | - | - | -
D-fructuronate transport via proton symport, reversible, periplasmatic | D-Fructuronate [periplasm] + proton [periplasm] <-> D-Fructuronate [cytosol] + proton [cytosol] | several | - | - | -
D-Fructose diffusion extracellular to periplasm | D-Fructose [extracellular space] <-> D-Fructose [periplasm] | several | - | - | -
D-fructose transport via PEP:Pyr PTS, periplasmatic | D-Fructose [periplasm] + Phosphoenolpyruvate [cytosol] -> D-Fructose 1-phosphate [cytosol] + Pyruvate [cytosol] | several | - | - | -
L-Fucose 1-phosphate diffusion extracellular to periplasm | L-Fucose 1-phosphate [extracellular space] <-> L-Fucose 1-phosphate [periplasm] | several | - | - | -
Fucose 1-phosphate transport via phosphate antiport, periplasmatic | L-Fucose 1-phosphate [periplasm] + 2 hydrogenphosphate [cytosol] <-> L-Fucose 1-phosphate [cytosol] + 2 hydrogenphosphate [periplasm] | several | - | - | -
Fumarate diffusion extracellular to periplasm | Fumarate [extracellular space] <-> Fumarate [periplasm] | several | - | - | -
Fumarate transport via proton symport (2 H), periplasmatic | Fumarate [periplasm] + 2 proton [periplasm] -> Fumarate [cytosol] + 2 proton [cytosol] | several | - | - | -
Fumarate transport via diffusion, periplasmatic | Fumarate [cytosol] <-> Fumarate [periplasm] | several | - | - | -
fumarate irreversible transport via symport, periplasmatic | Fumarate [periplasm] + proton [periplasm] -> Fumarate [cytosol] + proton [cytosol] | several | - | - | -
fluvstatin-glucuronide diffusion extracellular to periplasm | fluvstatin-glucuronide [extracellular space] <-> fluvstatin-glucuronide [periplasm] | several | - | - | -
Glucuronate transport in via proton symport fluvstatin-glucuronide, periplasmatic | fluvstatin-glucuronide [periplasm] + proton [periplasm] -> fluvstatin-glucuronide [cytosol] + proton [cytosol] | several | - | - | -
des-isopropyl-dihydro-fluvastatin-tetranor-glucuronide diffusion extracellular to periplasm | des-isopropyl-dihydro-fluvastatin-tetranor-glucuronide [extracellular space] <-> des-isopropyl-dihydro-fluvastatin-tetranor-glucuronide [periplasm] | several | - | - | -
Glucuronate transport in via proton symport des-isopropyl-dihydro-fluvastatin-tetranor-glucuronide, periplasmatic | des-isopropyl-dihydro-fluvastatin-tetranor-glucuronide [periplasm] + proton [periplasm] -> des-isopropyl-dihydro-fluvastatin-tetranor-glucuronide [cytosol] + proton [cytosol] | several | - | - | -
beta-glucuronidase reaction product export des-isopropyl-dihydro-fluvastatin-tetranor, periplasmatic | des-isopropyl-dihydro-fluvastatin-tetranor [cytosol] -> des-isopropyl-dihydro-fluvastatin-tetranor [periplasm] | several | - | - | -
des-isopropyl-dihydro-fluvastatin-tetranor diffusion extracellular to periplasm | des-isopropyl-dihydro-fluvastatin-tetranor [extracellular space] <-> des-isopropyl-dihydro-fluvastatin-tetranor [periplasm] | several | - | - | -
beta-glucuronidase reaction product export fluvastatin, periplasmatic | fluvastatin [cytosol] -> fluvastatin [periplasm] | several | - | - | -
fluvastatin diffusion extracellular to periplasm | fluvastatin [extracellular space] <-> fluvastatin [periplasm] | several | - | - | -
D-Glucose 6-phosphate diffusion extracellular to periplasm | D-Glucose 6-phosphate [extracellular space] <-> D-Glucose 6-phosphate [periplasm] | several | - | - | -
Glucose-6-phosphate transport via phosphate antiport, periplasmatic | D-Glucose 6-phosphate [periplasm] + 2 hydrogenphosphate [cytosol] -> D-Glucose 6-phosphate [cytosol] + 2 hydrogenphosphate [periplasm] | several | - | - | -
D-Galactonate diffusion extracellular to periplasm | D-Galactonate [extracellular space] <-> D-Galactonate [periplasm] | several | - | - | -
D-galactonate transport via proton symport, reversible, periplasmatic | D-Galactonate [periplasm] + proton [periplasm] <-> D-Galactonate [cytosol] + proton [cytosol] | several | - | - | -
D-Galactarate diffusion extracellular to periplasm | D-Galactarate [extracellular space] <-> D-Galactarate [periplasm] | several | - | - | -
galactarate transport in via proton symport, periplasmatic | D-Galactarate [periplasm] + proton [periplasm] <-> D-Galactarate [cytosol] + proton [cytosol] | several | - | - | -
galactitol diffusion extracellular to periplasm | galactitol [extracellular space] <-> galactitol [periplasm] | several | - | - | -
Galactitol transport via PEP:Pyr PTS, periplasmatic | galactitol [periplasm] + Phosphoenolpyruvate [cytosol] -> Galactitol 1-phosphate [cytosol] + Pyruvate [cytosol] | several | - | - | -
galacturonate transport in via proton symport, periplasmatic | D-Galacturonate [cytosol] + proton [cytosol] <-> D-Galacturonate [periplasm] + proton [periplasm] | several | - | - | -
D-Galacturonate diffusion extracellular to periplasm | D-Galacturonate [extracellular space] <-> D-Galacturonate [periplasm] | several | - | - | -
D-Galactose diffusion extracellular to periplasm | D-Galactose [extracellular space] <-> D-Galactose [periplasm] | several | - | - | -
D-galactose transport via ABC system, periplasmatic | ATP [cytosol] + D-Galactose [periplasm] + Water [cytosol] -> ADP [cytosol] + D-Galactose [cytosol] + proton [cytosol] + hydrogenphosphate [cytosol] | several | 3.6.3.17 | - | -
Galactose Transport (Uniport), periplasmatic | D-Galactose [periplasm] <-> D-Galactose [cytosol] | several | - | - | -
D-Galactose Transport via Proton Symport, periplasmatic | D-Galactose [periplasm] + 2 proton [periplasm] -> D-Galactose [cytosol] + 2 proton [cytosol] | several | - | - | -
D-Glucosamine diffusion extracellular to periplasm | D-Glucosamine [extracellular space] <-> D-Glucosamine [periplasm] | several | - | - | -
D-glucosamine transport via PEP:Pyr PTS, periplasmatic | D-Glucosamine [periplasm] + Phosphoenolpyruvate [cytosol] -> D-Glucosamine 6-phosphate [cytosol] + Pyruvate [cytosol] | several | - | - | -
gamma-butyrobetaine transport, periplasmatic | gamma-butyrobetaine [cytosol] -> gamma-butyrobetaine [periplasm] | several | - | - | -
Glycocholate diffusion extracellular to periplasm | glycocholate [extracellular space] <-> glycocholate [periplasm] | several | - | - | -
glucuronide-conjugate of 3-methoxy-acetaminophen diffusion extracellular to periplasm | glucuronide-conjugate of 3-methoxy-acetaminophen [extracellular space] <-> glucuronide-conjugate of 3-methoxy-acetaminophen [periplasm] | several | - | - | -
Glucuronate transport in via proton symport glucuronide-conjugate of 3-methoxy-acetaminophen, periplasmatic | glucuronide-conjugate of 3-methoxy-acetaminophen [periplasm] + proton [periplasm] -> glucuronide-conjugate of 3-methoxy-acetaminophen [cytosol] + proton [cytosol] | several | - | - | -
D-gluconate diffusion extracellular to periplasm | D-gluconate [extracellular space] <-> D-gluconate [periplasm] | several | - | - | -
D-gluconate transport via proton symport, reversible, periplasmatic | D-gluconate [periplasm] + proton [periplasm] <-> D-gluconate [cytosol] + proton [cytosol] | several | - | - | -
D-glucarate(2-) diffusion extracellular to periplasm | D-glucarate(2-) [extracellular space] <-> D-glucarate(2-) [periplasm] | several | - | - | -
glucarate transport in via proton symport, periplasmatic | D-glucarate(2-) [periplasm] + proton [periplasm] <-> D-glucarate(2-) [cytosol] + proton [cytosol] | several | - | - | -
D-glucuronate diffusion extracellular to periplasm | D-glucuronate [extracellular space] <-> D-glucuronate [periplasm] | several | - | - | -
glucuronate transport in via proton symport, periplasmatic | D-glucuronate [periplasm] + proton [periplasm] <-> D-glucuronate [cytosol] + proton [cytosol] | several | - | - | -
D-glucose diffusion extracellular to periplasm | D-glucose [extracellular space] <-> D-glucose [periplasm] | several | - | - | -
D-glucose transport via ABC system, periplasmatic | ATP [cytosol] + D-glucose [periplasm] + Water [cytosol] -> ADP [cytosol] + D-glucose [cytosol] + proton [cytosol] + hydrogenphosphate [cytosol] | several | 3.6.3.17 | - | -
D-glucose transport via PEP:Pyr PTS, periplasmatic | D-glucose [periplasm] + Phosphoenolpyruvate [cytosol] -> D-Glucose 6-phosphate [cytosol] + Pyruvate [cytosol] | several | - | - | -
L-glutamine diffusion extracellular to periplasm | L-glutamine [extracellular space] <-> L-glutamine [periplasm] | several | - | - | -
L-glutamine transport via ABC system, periplasmatic | ATP [cytosol] + L-glutamine [periplasm] + Water [cytosol] -> ADP [cytosol] + L-glutamine [cytosol] + proton [cytosol] + hydrogenphosphate [cytosol] | several | 3.6.3.21 | - | -
L-glutamine reversible transport via proton symport, periplasmatic | L-glutamine [periplasm] + proton [periplasm] <-> L-glutamine [cytosol] + proton [cytosol] | several | - | - | -
Galantamine Glucuronide diffusion extracellular to periplasm | Galantamine Glucuronide [extracellular space] <-> Galantamine Glucuronide [periplasm] | several | - | - | -
Glucuronate transport in via proton symport Galantamine Glucuronide, periplasmatic | Galantamine Glucuronide [periplasm] + proton [periplasm] -> Galantamine Glucuronide [cytosol] + proton [cytosol] | several | - | - | -
beta-glucuronidase reaction product export Galantamine, periplasmatic | Galantamine [cytosol] -> Galantamine [periplasm] | several | - | - | -
Galantamine diffusion extracellular to periplasm | Galantamine [extracellular space] <-> Galantamine [periplasm] | several | - | - | -
L-glutamate diffusion extracellular to periplasm | L-glutamate [extracellular space] <-> L-glutamate [periplasm] | several | - | - | -
L-glutamate transport via ABC system, periplasmatic | ATP [cytosol] + L-glutamate [periplasm] + Water [cytosol] -> ADP [cytosol] + L-glutamate [cytosol] + proton [cytosol] + hydrogenphosphate [cytosol] | several | 3.6.3.21 | - | -
L-glutamate transport in via proton symport, periplasmatic | L-glutamate [periplasm] + proton [periplasm] -> L-glutamate [cytosol] + proton [cytosol] | several | - | - | -
Major Facilitator (Mfs) Tcdb:2.A.18.6.3, periplasmatic | L-glutamate [periplasm] + Sodium [periplasm] -> L-glutamate [cytosol] + Sodium [cytosol] | several | - | - | -
Glycyl-L-asparagine diffusion extracellular to periplasm | Glycyl-L-asparagine [extracellular space] <-> Glycyl-L-asparagine [periplasm] | several | - | - | -
Glycyl-L-asparagine transport via ABC system, periplasmatic | ATP [cytosol] + Glycyl-L-asparagine [periplasm] + Water [cytosol] -> ADP [cytosol] + Glycyl-L-asparagine [cytosol] + proton [cytosol] + hydrogenphosphate [cytosol] | several | - | - | -
Glycyl-L-aspartate diffusion extracellular to periplasm | Glycyl-L-aspartate [extracellular space] <-> Glycyl-L-aspartate [periplasm] | several | - | - | -
Glycyl-L-aspartate transport via ABC system, periplasmatic | ATP [cytosol] + Glycyl-L-aspartate [periplasm] + Water [cytosol] -> ADP [cytosol] + Glycyl-L-aspartate [cytosol] + proton [cytosol] + hydrogenphosphate [cytosol] | several | - | - | -
glycine betaine diffusion extracellular to periplasm | glycine betaine [extracellular space] <-> glycine betaine [periplasm] | several | - | - | -
Glycine betaine transport via ABC system, periplasmatic | ATP [cytosol] + glycine betaine [periplasm] + Water [cytosol] -> ADP [cytosol] + glycine betaine [cytosol] + proton [cytosol] + hydrogenphosphate [cytosol] | several | - | - | -
Glycine betaine transport via proton symport, reversible, periplasmatic | glycine betaine [periplasm] + proton [periplasm] <-> glycine betaine [cytosol] + proton [cytosol] | several | - | - | -
Glycerol 3-phosphate diffusion extracellular to periplasm | Glycerol 3-phosphate [extracellular space] <-> Glycerol 3-phosphate [periplasm] | several | - | - | -
sn-Glycerol 3-phosphate transport via ABC system, periplasmatic | ATP [cytosol] + Glycerol 3-phosphate [periplasm] + Water [cytosol] -> ADP [cytosol] + Glycerol 3-phosphate [cytosol] + proton [cytosol] + hydrogenphosphate [cytosol] | several | 3.6.3.20 | - | -